AGORA2 Enterococcus faecalis RM4679: Drug metabolism
Organism: Enterococcus faecalis RM4679
6 reactions and 7 genes.

1. Alkaline Phosphatase (Fostamatinib) (ALKP_R788)
   O2 + R788 (Fostamatinib) → Carbon dioxide + proton + hydrogenphosphate + R406  (cytosol)
   Genes: 1158625.3.2808.peg

2. Chloramphenicol Microbiota nitroreduction (CAP_NR)
   Chloramphenicol + proton + Nicotinamide adenine dinucleotide phosphate - reduced ⇌ Water + Nicotinamide adenine dinucleotide phosphate + Nitrosochloramphenicol  (cytosol)
   Genes: 1158625.3.492.peg

3. Clonazepam Microbiota nitroreduction (CZP_NR)
   Clonazepam + 3 proton + 3 Nicotinamide adenine dinucleotide phosphate - reduced ⇌ 7-Aminoclonazepam + 2 Water + 3 Nicotinamide adenine dinucleotide phosphate  (cytosol)
   Genes: 1158625.3.492.peg

4. Cytidine Deaminase (Gemcitabine) (DFDCYTDD)
   Gemcitabine + Water + proton → 2,2-Difluorodeoxyuridine + Ammonium  (cytosol)
   Genes: 1158625.3.240.peg

5. Cytosine Deaminase (5-Fluorocytosine) (FCSND)
   5-Fluorocytosine + Water + proton → 5-Fluorouracil + Ammonium  (cytosol)
   Genes: 1158625.3.1144.peg or 1158625.3.1145.peg or 1158625.3.468.peg or 1158625.3.480.peg

6. Nitrazepam Microbiota nitroreduction (NZP_NR)
   3 proton + 3 Nicotinamide adenine dinucleotide phosphate - reduced + Nitrazepam, Benzalin, Neozepam ⇌ 7-Amino Nitrozepam + 2 Water + 3 Nicotinamide adenine dinucleotide phosphate  (cytosol)
   Genes: 1158625.3.492.peg